A KEGG organism pathway
Organism: Rhodocyclaceae bacterium Thauera-like (Prokaryotes > Bacteria > Betaproteobacteria > unclassified Rhodocyclaceae) (part 5 of 7)
Derived from the reference map by orthology, which does not show that the pathway is active here.

Reaction sequence 79
2. alpha-D-Glucose 6-phosphate <=> D-Glucose 1-phosphate. D-Glucose 1-phosphate <=> alpha-D-Glucose 6-phosphate (R00959, EC 5.4.2.2). Catalysed by phosphomannomutase / phosphoglucomutase: B4966_03420.
3. D-Glucose 1-phosphate <=> UDP-glucose. UTP + D-Glucose 1-phosphate <=> Diphosphate + UDP-glucose (R00289, EC 2.7.7.9). Catalysed by UTP--glucose-1-phosphate uridylyltransferase: B4966_07500.

Reaction sequence 80 (genes listed for only part of it)
1. Sedoheptulose 7-phosphate <=> D-glycero-alpha-D-manno-Heptose 7-phosphate (R09769, EC 5.3.1.28). Catalysed by D-sedoheptulose 7-phosphate isomerase: B4966_12690.
2. D-glycero-alpha-D-manno-Heptose 7-phosphate <=> D-glycero-alpha-D-manno-Heptose 1,7-bisphosphate. Reaction R09770. No gene is listed for this step.
3. D-glycero-alpha-D-manno-Heptose 1,7-bisphosphate <=> D-glycero-alpha-D-manno-Heptose 1-phosphate. D-glycero-alpha-D-manno-Heptose 1,7-bisphosphate + H2O <=> D-glycero-alpha-D-manno-Heptose 1-phosphate + Orthophosphate (R09771, EC 3.1.3.83). Catalysed by D-glycero-D-manno-heptose 1,7-bisphosphate phosphatase: B4966_11775.
4. D-glycero-alpha-D-manno-Heptose 1-phosphate <=> GDP-D-glycero-alpha-D-manno-heptose. Reaction R09772. No gene is listed for this step.

Reaction sequence 81 (genes listed for only part of it)
1. UDP-N-acetyl-alpha-D-glucosamine <=> UDP-N-acetyl-2-amino-2-deoxy-D-glucuronate. UDP-N-acetyl-alpha-D-glucosamine + 2 NAD+ + H2O <=> UDP-N-acetyl-2-amino-2-deoxy-D-glucuronate + 2 NADH + 2 H+ (R00421, EC 1.1.1.136). Catalysed by UDP-N-acetyl-D-glucosamine/UDP-N-acetyl-D-galactosamine dehydrogenase: B4966_01850, B4966_04995.
2. UDP-N-acetyl-2-amino-2-deoxy-D-glucuronate <=> UDP-N-acetyl-D-galactosaminuronic acid. Reaction R08706. No gene is listed for this step.
3. From the substrate of step 1: UDP-N-acetyl-alpha-D-glucosamine <=> UDP-N-acetyl-D-galactosamine. Reaction R00418. No gene is listed for this step.
4. UDP-N-acetyl-D-galactosamine <=> UDP-N-acetyl-D-galactosaminuronic acid. UDP-N-acetyl-D-galactosamine + 2 NAD+ + H2O <=> UDP-N-acetyl-D-galactosaminuronic acid + 2 NADH + 2 H+ (R06894, EC 1.1.1.-). Catalysed by UDP-N-acetyl-D-glucosamine/UDP-N-acetyl-D-galactosamine dehydrogenase: B4966_01850, B4966_04995.

Reaction sequence 82 (genes listed for only part of it)
1. S,S-Dimethyl-beta-propiothetin <=> 3-(Methylthio)propanoate. Reaction R10333. No gene is listed for this step.
2. 3-(Methylthio)propanoate <=> 3-(Methylthio)propanoyl-CoA. ATP + 3-(Methylthio)propanoate + CoA <=> AMP + Diphosphate + 3-(Methylthio)propanoyl-CoA (R10820, EC 6.2.1.44). Catalysed by 3-(methylthio)propionyl---CoA ligase: B4966_07020.
3. 3-(Methylthio)propanoyl-CoA <=> 3-(Methylthio)acryloyl-CoA. 3-(Methylthio)propanoyl-CoA + Acceptor <=> 3-(Methylthio)acryloyl-CoA + Reduced acceptor (R11130, EC 1.3.99.41). Catalysed by 3-(methylsulfanyl)propanoyl-CoA dehydrogenase: B4966_07595.
4. 3-(Methylthio)acryloyl-CoA <=> Methanethiol + Acetaldehyde. Reaction R10936. No gene is listed for this step.

Reaction sequence 83 (genes listed for only part of it)
1. 1,6-Anhydro-N-acetyl-beta-muramate <=> N-Acetylmuramic acid 6-phosphate. Reaction R12755. No gene is listed for this step.
2. N-Acetylmuramic acid 6-phosphate <=> N-Acetylmuramate. Reaction R11785. No gene is listed for this step.
3. N-Acetylmuramate <=> N-Acetylmuramic acid alpha-1-phosphate. N-Acetylmuramate + ATP <=> N-Acetylmuramic acid alpha-1-phosphate + ADP (R11024, EC 2.7.1.221). Catalysed by N-acetylmuramate 1-kinase: B4966_12370.
4. N-Acetylmuramic acid alpha-1-phosphate <=> UDP-N-acetylmuramate. N-Acetylmuramic acid alpha-1-phosphate + UTP <=> UDP-N-acetylmuramate + Diphosphate (R11025, EC 2.7.7.99). Catalysed by N-acetyl-alpha-D-muramate 1-phosphate uridylyltransferase: B4966_12375.

Further reactions
Acetoacetyl-[acp] <=> (3R)-3-Hydroxybutanoyl-[acyl-carrier protein]. (3R)-3-Hydroxybutanoyl-[acyl-carrier protein] + NADP+ <=> Acetoacetyl-[acp] + NADPH + H+ (R04533, EC 1.1.1.100). Catalysed by 3-oxoacyl-[acyl-carrier protein] reductase: fabG.
But-2-enoyl-[acyl-carrier protein] <=> Butyryl-[acp]. Butyryl-[acp] + NAD+ <=> But-2-enoyl-[acyl-carrier protein] + NADH + H+ (R04429, EC 1.3.1.9). Catalysed by enoyl-[acyl-carrier protein] reductase I: B4966_07860, B4966_08350.
But-2-enoyl-[acyl-carrier protein] <=> Butyryl-[acp]. Butyryl-[acp] + NADP+ <=> But-2-enoyl-[acyl-carrier protein] + NADPH + H+ (R04430, EC 1.3.1.10). Catalysed by enoyl-[acyl-carrier protein] reductase I: B4966_07860, B4966_08350.
Butyryl-[acp] + Malonyl-[acyl-carrier protein] <=> 3-Oxohexanoyl-[acp]. Butyryl-[acp] + Malonyl-[acyl-carrier protein] <=> 3-Oxohexanoyl-[acp] + CO2 + Acyl-carrier protein (R04952, EC 2.3.1.179). Catalysed by 3-oxoacyl-[acyl-carrier-protein] synthase II: B4966_05885.
3-Oxohexanoyl-[acp] <=> (3R)-3-Hydroxyhexanoyl-[acyl-carrier protein]. (3R)-3-Hydroxyhexanoyl-[acyl-carrier protein] + NADP+ <=> 3-Oxohexanoyl-[acp] + NADPH + H+ (R04953, EC 1.1.1.100). Catalysed by 3-oxoacyl-[acyl-carrier protein] reductase: fabG.
trans-Hex-2-enoyl-[acp] <=> Hexanoyl-[acp]. Hexanoyl-[acp] + NAD+ <=> trans-Hex-2-enoyl-[acp] + NADH + H+ (R04955, EC 1.3.1.9). Catalysed by enoyl-[acyl-carrier protein] reductase I: B4966_07860, B4966_08350.
trans-Hex-2-enoyl-[acp] <=> Hexanoyl-[acp]. Hexanoyl-[acp] + NADP+ <=> trans-Hex-2-enoyl-[acp] + NADPH + H+ (R04956, EC 1.3.1.10). Catalysed by enoyl-[acyl-carrier protein] reductase I: B4966_07860, B4966_08350.
Hexanoyl-[acp] + Malonyl-[acyl-carrier protein] <=> 3-Oxooctanoyl-[acp]. Hexanoyl-[acp] + Malonyl-[acyl-carrier protein] <=> 3-Oxooctanoyl-[acp] + CO2 + Acyl-carrier protein (R04957, EC 2.3.1.179). Catalysed by 3-oxoacyl-[acyl-carrier-protein] synthase II: B4966_05885.
3-Oxooctanoyl-[acp] <=> (3R)-3-Hydroxyoctanoyl-[acyl-carrier protein]. (3R)-3-Hydroxyoctanoyl-[acyl-carrier protein] + NADP+ <=> 3-Oxooctanoyl-[acp] + NADPH + H+ (R04536, EC 1.1.1.100). Catalysed by 3-oxoacyl-[acyl-carrier protein] reductase: fabG.
trans-Oct-2-enoyl-[acp] <=> Octanoyl-[acp]. Octanoyl-[acp] + NAD+ <=> trans-Oct-2-enoyl-[acp] + NADH + H+ (R04958, EC 1.3.1.9). Catalysed by enoyl-[acyl-carrier protein] reductase I: B4966_07860, B4966_08350.
trans-Oct-2-enoyl-[acp] <=> Octanoyl-[acp]. Octanoyl-[acp] + NADP+ <=> trans-Oct-2-enoyl-[acp] + NADPH + H+ (R04959, EC 1.3.1.10). Catalysed by enoyl-[acyl-carrier protein] reductase I: B4966_07860, B4966_08350.
Octanoyl-[acp] + Malonyl-[acyl-carrier protein] <=> 3-Oxodecanoyl-[acp]. Octanoyl-[acp] + Malonyl-[acyl-carrier protein] <=> 3-Oxodecanoyl-[acp] + CO2 + Acyl-carrier protein (R04960, EC 2.3.1.179). Catalysed by 3-oxoacyl-[acyl-carrier-protein] synthase II: B4966_05885.
3-Oxodecanoyl-[acp] <=> (3R)-3-Hydroxydecanoyl-[acyl-carrier protein]. (3R)-3-Hydroxydecanoyl-[acyl-carrier protein] + NADP+ <=> 3-Oxodecanoyl-[acp] + NADPH (R04534, EC 1.1.1.100). Catalysed by 3-oxoacyl-[acyl-carrier protein] reductase: fabG.
trans-Dec-2-enoyl-[acp] <=> Decanoyl-[acp]. Decanoyl-[acp] + NAD+ <=> trans-Dec-2-enoyl-[acp] + NADH + H+ (R04961, EC 1.3.1.9). Catalysed by enoyl-[acyl-carrier protein] reductase I: B4966_07860, B4966_08350.
trans-Dec-2-enoyl-[acp] <=> Decanoyl-[acp]. Decanoyl-[acp] + NADP+ <=> trans-Dec-2-enoyl-[acp] + NADPH + H+ (R04962, EC 1.3.1.10). Catalysed by enoyl-[acyl-carrier protein] reductase I: B4966_07860, B4966_08350.
Decanoyl-[acp] + Malonyl-[acyl-carrier protein] <=> 3-Oxododecanoyl-[acp]. Decanoyl-[acp] + Malonyl-[acyl-carrier protein] <=> 3-Oxododecanoyl-[acp] + CO2 + Acyl-carrier protein (R04963, EC 2.3.1.179). Catalysed by 3-oxoacyl-[acyl-carrier-protein] synthase II: B4966_05885.
3-Oxododecanoyl-[acp] <=> (3R)-3-Hydroxydodecanoyl-[acyl-carrier protein]. (3R)-3-Hydroxydodecanoyl-[acyl-carrier protein] + NADP+ <=> 3-Oxododecanoyl-[acp] + NADPH + H+ (R04964, EC 1.1.1.100). Catalysed by 3-oxoacyl-[acyl-carrier protein] reductase: fabG.
trans-Dodec-2-enoyl-[acp] <=> Dodecanoyl-[acyl-carrier protein]. Dodecanoyl-[acyl-carrier protein] + NAD+ <=> trans-Dodec-2-enoyl-[acp] + NADH + H+ (R04724, EC 1.3.1.9). Catalysed by enoyl-[acyl-carrier protein] reductase I: B4966_07860, B4966_08350.
trans-Dodec-2-enoyl-[acp] <=> Dodecanoyl-[acyl-carrier protein]. Dodecanoyl-[acyl-carrier protein] + NADP+ <=> trans-Dodec-2-enoyl-[acp] + NADPH + H+ (R04725, EC 1.3.1.10). Catalysed by enoyl-[acyl-carrier protein] reductase I: B4966_07860, B4966_08350.
Dodecanoyl-[acyl-carrier protein] + Malonyl-[acyl-carrier protein] <=> 3-Oxotetradecanoyl-[acp]. Dodecanoyl-[acyl-carrier protein] + Malonyl-[acyl-carrier protein] <=> 3-Oxotetradecanoyl-[acp] + CO2 + Acyl-carrier protein (R04726, EC 2.3.1.179). Catalysed by 3-oxoacyl-[acyl-carrier-protein] synthase II: B4966_05885.
3-Oxotetradecanoyl-[acp] <=> (3R)-3-Hydroxytetradecanoyl-[acyl-carrier protein]. (3R)-3-Hydroxytetradecanoyl-[acyl-carrier protein] + NADP+ <=> 3-Oxotetradecanoyl-[acp] + NADPH + H+ (R04566, EC 1.1.1.100). Catalysed by 3-oxoacyl-[acyl-carrier protein] reductase: fabG.
trans-Tetradec-2-enoyl-[acp] <=> Tetradecanoyl-[acp]. Tetradecanoyl-[acp] + NAD+ <=> trans-Tetradec-2-enoyl-[acp] + NADH + H+ (R04966, EC 1.3.1.9). Catalysed by enoyl-[acyl-carrier protein] reductase I: B4966_07860, B4966_08350.
trans-Tetradec-2-enoyl-[acp] <=> Tetradecanoyl-[acp]. Tetradecanoyl-[acp] + NADP+ <=> trans-Tetradec-2-enoyl-[acp] + NADPH + H+ (R04967, EC 1.3.1.10). Catalysed by enoyl-[acyl-carrier protein] reductase I: B4966_07860, B4966_08350.
Tetradecanoyl-[acp] + Malonyl-[acyl-carrier protein] <=> 3-Oxohexadecanoyl-[acp]. Tetradecanoyl-[acp] + Malonyl-[acyl-carrier protein] <=> 3-Oxohexadecanoyl-[acp] + CO2 + Acyl-carrier protein (R04968, EC 2.3.1.179). Catalysed by 3-oxoacyl-[acyl-carrier-protein] synthase II: B4966_05885.
3-Oxohexadecanoyl-[acp] <=> (3R)-3-Hydroxypalmitoyl-[acyl-carrier protein]. (3R)-3-Hydroxypalmitoyl-[acyl-carrier protein] + NADP+ <=> 3-Oxohexadecanoyl-[acp] + NADPH + H+ (R04543, EC 1.1.1.100). Catalysed by 3-oxoacyl-[acyl-carrier protein] reductase: fabG.
trans-Hexadec-2-enoyl-[acp] <=> Hexadecanoyl-[acp]. Hexadecanoyl-[acp] + NAD+ <=> trans-Hexadec-2-enoyl-[acp] + NADH + H+ (R04969, EC 1.3.1.9). Catalysed by enoyl-[acyl-carrier protein] reductase I: B4966_07860, B4966_08350.
trans-Hexadec-2-enoyl-[acp] <=> Hexadecanoyl-[acp]. Hexadecanoyl-[acp] + NADP+ <=> trans-Hexadec-2-enoyl-[acp] + NADPH + H+ (R04970, EC 1.3.1.10). Catalysed by enoyl-[acyl-carrier protein] reductase I: B4966_07860, B4966_08350.
3-Hydroxypropionyl-CoA <=> Propenoyl-CoA. 3-Hydroxypropionyl-CoA <=> Propenoyl-CoA + H2O (R03045, EC 4.2.1.17). Catalysed by enoyl-CoA hydratase: B4966_11760; 3-hydroxyacyl-CoA dehydrogenase / enoyl-CoA hydratase / 3-hydroxybutyryl-CoA epimerase: B4966_00580.
Propenoyl-CoA <=> Propanoyl-CoA. Propanoyl-CoA + NADP+ <=> Propenoyl-CoA + NADPH + H+ (R00919, EC 1.3.1.-). Catalysed by acrylyl-CoA reductase (NADPH): B4966_05045, B4966_14435.
3-Oxo-OPC8-CoA <=> OPC6-CoA. OPC6-CoA + Acetyl-CoA <=> CoA + 3-Oxo-OPC8-CoA (R07891, EC 2.3.1.16). Catalysed by acetyl-CoA acyltransferase: B4966_00600.
3-Oxo-OPC6-CoA <=> OPC4-CoA. OPC4-CoA + Acetyl-CoA <=> CoA + 3-Oxo-OPC6-CoA (R07895, EC 2.3.1.16). Catalysed by acetyl-CoA acyltransferase: B4966_00600.
3-Oxo-OPC4-CoA <=> (+)-7-Isojasmonic acid CoA. (+)-7-Isojasmonic acid CoA + Acetyl-CoA <=> CoA + 3-Oxo-OPC4-CoA (R07899, EC 2.3.1.16). Catalysed by acetyl-CoA acyltransferase: B4966_00600.
2-Oxoglutarate + Acetyl-CoA <=> (R)-2-Hydroxybutane-1,2,4-tricarboxylate. Acetyl-CoA + H2O + 2-Oxoglutarate <=> (R)-2-Hydroxybutane-1,2,4-tricarboxylate + CoA (R00271, EC 2.3.3.14). Catalysed by homocitrate synthase NifV: B4966_06565.
Acetoacetyl-CoA <=> (R)-3-Hydroxybutanoyl-CoA. (R)-3-Hydroxybutanoyl-CoA + NADP+ <=> Acetoacetyl-CoA + NADPH + H+ (R01977, EC 1.1.1.36). Catalysed by acetoacetyl-CoA reductase: B4966_04180, B4966_04185.
(R)-3-Hydroxybutanoyl-CoA <=> Crotonoyl-CoA. (R)-3-Hydroxybutanoyl-CoA <=> Crotonoyl-CoA + H2O (R03027, EC 4.2.1.55). Catalysed by 3-hydroxybutyryl-CoA dehydratase: B4966_04070.
2-Oxoglutarate <=> L-Glutamate. L-Glutamate + NADP+ + H2O <=> 2-Oxoglutarate + Ammonia + NADPH + H+ (R00248, EC 1.4.1.13). Catalysed by glutamate synthase (NADPH) large chain: B4966_00785; glutamate synthase (NADPH) small chain: gltD (B4966_00790).
5'-Methylthioadenosine <=> S-Methyl-5-thio-D-ribose 1-phosphate. 5'-Methylthioadenosine + Orthophosphate <=> Adenine + S-Methyl-5-thio-D-ribose 1-phosphate (R01402, EC 2.4.2.28). Catalysed by purine-nucleoside/S-methyl-5'-thioadenosine phosphorylase / adenosine deaminase: B4966_04165.
S-Methyl-5-thio-D-ribose 1-phosphate <=> S-Methyl-5-thio-D-ribulose 1-phosphate (R04420, EC 5.3.1.23). Catalysed by methylthioribose-1-phosphate isomerase: B4966_13545.
4-Methylthio-2-oxobutanoic acid <=> L-Methionine. 4-Methylthio-2-oxobutanoic acid + L-Glutamate <=> L-Methionine + 2-Oxoglutarate (R07396, EC 2.6.1.57). Catalysed by aromatic-amino-acid transaminase: B4966_05810.
Geranylgeranyl diphosphate <=> Prephytoene diphosphate. 2 Geranylgeranyl diphosphate <=> Diphosphate + Prephytoene diphosphate (R02065, EC 2.5.1.32). Catalysed by 15-cis-phytoene synthase: B4966_07845.
Prephytoene diphosphate <=> 15-cis-Phytoene. Prephytoene diphosphate <=> Diphosphate + 15-cis-Phytoene (R04218, EC 2.5.1.32). Catalysed by 15-cis-phytoene synthase: B4966_07845.
trans-Anhydromevalonate 5-phosphate <=> Isopentenyl phosphate. trans-Anhydromevalonate 5-phosphate <=> Isopentenyl phosphate + CO2 (R12895, EC 4.1.1.126). Catalysed by flavin prenyltransferase: B4966_13945.
5-Oxopentanoate <=> Glutarate. 5-Oxopentanoate + NAD+ + H2O <=> Glutarate + NADH + H+ (R02401, EC 1.2.1.20). Catalysed by succinate-semialdehyde dehydrogenase / glutarate-semialdehyde dehydrogenase: gabD (B4966_06220).
Glutarate <=> Glutaryl-CoA. Glutarate + Succinyl-CoA <=> Glutaryl-CoA + Succinate (R13035, EC 2.8.3.-). Catalysed by glutaryl-CoA transferase: B4966_01975.
Glutaryl-CoA <=> Crotonoyl-CoA. Glutaryl-CoA + Electron-transferring flavoprotein <=> Crotonoyl-CoA + Reduced electron-transferring flavoprotein + CO2 (R02488, EC 1.3.8.6). Catalysed by glutaryl-CoA dehydrogenase: B4966_01980.
L-2-Aminoadipate <=> 2-Oxoadipate. L-2-Aminoadipate + 2-Oxoglutarate <=> 2-Oxoadipate + L-Glutamate (R01939, EC 2.6.1.39). Catalysed by 2-aminoadipate transaminase: B4966_00130.
alpha-D-Glucose 6-phosphate <=> beta-D-Glucose 6-phosphate (R02739, EC 5.1.3.15, 5.3.1.9). Catalysed by glucose-6-phosphate 1-epimerase: B4966_06190; glucose-6-phosphate isomerase: B4966_08975.
2-Phosphoglycolate <=> Glycolate. 2-Phosphoglycolate + H2O <=> Glycolate + Orthophosphate (R01334, EC 3.1.3.18). Catalysed by phosphoglycolate phosphatase: B4966_05835, B4966_11555.
Glycolate + Oxygen <=> Glyoxylate + Hydrogen peroxide (R00475, EC 1.1.3.15). Catalysed by glycolate dehydrogenase FAD-linked subunit: B4966_05150; glycolate dehydrogenase FAD-binding subunit: B4966_05155; glycolate dehydrogenase iron-sulfur subunit: B4966_05160.
Glyoxylate + L-Glutamate <=> 2-Oxoglutarate + Glycine. Glycine + 2-Oxoglutarate <=> Glyoxylate + L-Glutamate (R00372, EC 2.6.1.-). Catalysed by 2-aminoadipate transaminase: B4966_00130.
Glyoxylate <=> Glycine. L-Alanine + Glyoxylate <=> Pyruvate + Glycine (R00369, EC 2.6.1.-). Catalysed by 2-aminoadipate transaminase: B4966_00130.
Uridine <=> alpha-D-Ribose 1-phosphate. Uridine + Orthophosphate <=> Uracil + alpha-D-Ribose 1-phosphate (R01876, EC 2.4.2.2). Catalysed by purine/pyrimidine-nucleoside phosphorylase: B4966_06440.
D-Ribulose 1-phosphate <=> Glycerone phosphate. D-Ribulose 1-phosphate <=> Glycerone phosphate + Glycolaldehyde (R12696, EC 4.1.2.17). Catalysed by L-fuculose-phosphate aldolase: B4966_13550.
1,4-Dihydroxy-2-naphthoate + all-trans-Polyprenyl diphosphate <=> Demethylmenaquinol. all-trans-Polyprenyl diphosphate + 1,4-Dihydroxy-2-naphthoate <=> Demethylmenaquinol + Diphosphate + CO2 (R10757, EC 2.5.1.74). Catalysed by 1,4-dihydroxy-2-naphthoate polyprenyltransferase: B4966_01775.
Demethylmenaquinol <=> Menaquinol. Demethylmenaquinol + S-Adenosyl-L-methionine <=> Menaquinol + S-Adenosyl-L-homocysteine (R09736, EC 2.1.1.163). Catalysed by demethylmenaquinone methyltransferase / 2-methoxy-6-polyprenyl-1,4-benzoquinol methylase: B4966_13840.
trans-3-Hydroxycinnamate <=> trans-2,3-Dihydroxycinnamate. trans-3-Hydroxycinnamate + Oxygen + NADH + H+ <=> trans-2,3-Dihydroxycinnamate + H2O + NAD+ (R06787, EC 1.14.13.127). Catalysed by 3-(3-hydroxy-phenyl)propionate hydroxylase: B4966_14540.
Coproporphyrin III <=> Fe-coproporphyrin III. Fe-coproporphyrin III + 2 H+ <=> Coproporphyrin III + Fe2+ (R11329, EC 4.99.1.9). Catalysed by protoporphyrin/coproporphyrin ferrochelatase: B4966_04435.
Pyruvate <=> L-Alanine. L-Alanine + 2-Oxoglutarate <=> Pyruvate + L-Glutamate (R00258, EC 2.6.1.2). Catalysed by alanine-synthesizing transaminase: B4966_05335.
Anthraniloyl-CoA <=> 2-Methylquinolin-4-ol. Anthraniloyl-CoA + 2 Malonyl-CoA <=> 2-Methylquinolin-4-ol + 3 CO2 + 3 CoA (R12049, EC 2.3.1.-). Catalysed by acyl carrier protein: B4966_05880, B4966_11265.
Indoleglycerol phosphate <=> Indole. Indoleglycerol phosphate <=> Indole + D-Glyceraldehyde 3-phosphate (R02340, EC 4.2.1.20). Catalysed by tryptophan synthase alpha chain: B4966_04340; tryptophan synthase beta chain: B4966_04335; tryptophan synthase beta chain: B4966_02685.
Nitrogen <=> Ammonia. 16 ATP + Nitrogen + 8 Reduced ferredoxin + 8 H+ + 16 H2O <=> 16 Orthophosphate + 16 ADP + 8 Oxidized ferredoxin + 2 Ammonia + Hydrogen (R05185, EC 1.18.6.1). Catalysed by nitrogenase molybdenum-iron protein alpha chain: B4966_06740; nitrogenase iron protein NifH: B4966_06745; nitrogenase molybdenum-iron protein beta chain: B4966_06735.
Acetate <=> Acetyl-CoA. ATP + Acetate + CoA <=> AMP + Diphosphate + Acetyl-CoA (R00235, EC 6.2.1.1). Catalysed by acetyl-CoA synthetase: B4966_06465, B4966_09325.
CO2 <=> CO. CO + H2O + 2 Oxidized ferredoxin <=> CO2 + 2 Reduced ferredoxin + 2 H+ (R07157, EC 1.2.7.4). Catalysed by anaerobic carbon-monoxide dehydrogenase iron sulfur subunit: B4966_01400.
5,10-Methylenetetrahydrofolate <=> 5-Methyltetrahydrofolate. 5-Methyltetrahydrofolate + NAD+ <=> 5,10-Methylenetetrahydrofolate + NADH + H+ (R07168, EC 1.5.1.54). Catalysed by methylenetetrahydrofolate reductase (NADH): B4966_01675.
Thiamin monophosphate <=> Thiamine. Thiamin monophosphate + H2O <=> Thiamine + Orthophosphate (R02135, EC 3.1.3.100). Catalysed by ribosome biogenesis GTPase / thiamine phosphate phosphatase: B4966_08990.
2-trans,6-trans-Farnesal <=> Farnesoic acid. 2-trans,6-trans-Farnesal + NAD+ + H2O <=> Farnesoic acid + NADH + H+ (R08146, EC 1.2.1.3). Catalysed by aldehyde dehydrogenase (NAD+): B4966_03365.
L-Threonine <=> 2-Oxobutanoate. L-Threonine <=> 2-Oxobutanoate + Ammonia (R00996, EC 4.3.1.19). Catalysed by threonine dehydratase: B4966_05290, B4966_14345.
7,8-Dihydroneopterin 3'-triphosphate <=> 6-Pyruvoyltetrahydropterin. 7,8-Dihydroneopterin 3'-triphosphate <=> 6-Pyruvoyltetrahydropterin + Triphosphate (R04286, EC 4.2.3.12). Catalysed by 6-pyruvoyltetrahydropterin/6-carboxytetrahydropterin synthase: B4966_09100.
(2R)-3-Sulfolactate <=> 3-Sulfopyruvate. (2R)-3-Sulfolactate + NAD+ <=> 3-Sulfopyruvate + NADH + H+ (R07136, EC 1.1.1.37). Catalysed by malate dehydrogenase: B4966_07190.
D-Glyceraldehyde <=> D-Glycerate. D-Glyceraldehyde + H2O + Oxidized ferredoxin <=> D-Glycerate + H+ + Reduced ferredoxin (R08571, EC 1.2.7.5). Catalysed by aldehyde:ferredoxin oxidoreductase: B4966_01405.
Propanoyl-CoA <=> Propenoyl-CoA. Electron-transferring flavoprotein + Propanoyl-CoA <=> Reduced electron-transferring flavoprotein + Propenoyl-CoA (R04432, EC 1.3.8.1). Catalysed by butyryl-CoA dehydrogenase: B4966_01475.
O-Phospho-L-homoserine <=> L-Threonine. O-Phospho-L-homoserine + H2O <=> L-Threonine + Orthophosphate (R01466, EC 4.2.3.1). Catalysed by threonine synthase: B4966_05350.
1-Dephospho-KDO2-lipid A <=> 1-PEtN-KDO2-lipid A. Phosphatidylethanolamine + 1-Dephospho-KDO2-lipid A <=> Diacylglycerol + 1-PEtN-KDO2-lipid A (R12202, EC 2.7.8.43). Catalysed by lipid A ethanolaminephosphotransferase: B4966_05995.
UDP-glucose <=> Amylose. UDP-glucose + Amylose <=> UDP + Amylose (R00292, EC 2.4.1.11). Catalysed by glycogen synthase: B4966_11345.
L-Serine <=> Pyruvate. L-Serine <=> Pyruvate + Ammonia (R00220, EC 4.3.1.19). Catalysed by threonine dehydratase: B4966_05290, B4966_14345.
3-Aminopropanal <=> beta-Alanine. 3-Aminopropanal + NAD+ + H2O <=> beta-Alanine + NADH + H+ (R00904, EC 1.2.1.3). Catalysed by aldehyde dehydrogenase (NAD+): B4966_03365.
CDP-4-dehydro-6-deoxy-D-glucose <=> CDP-4-dehydro-3,6-dideoxy-D-glucose. CDP-4-dehydro-3,6-dideoxy-D-glucose + NAD+ + H2O <=> CDP-4-dehydro-6-deoxy-D-glucose + NADH + H+ (R03391, EC 1.17.1.1). Catalysed by CDP-4-dehydro-6-deoxyglucose reductase, E3: B4966_02500, B4966_09020.
CDP-4-dehydro-6-deoxy-D-glucose <=> CDP-4-dehydro-3,6-dideoxy-D-glucose. CDP-4-dehydro-3,6-dideoxy-D-glucose + NADP+ + H2O <=> CDP-4-dehydro-6-deoxy-D-glucose + NADPH + H+ (R03392, EC 1.17.1.1). Catalysed by CDP-4-dehydro-6-deoxyglucose reductase, E3: B4966_02500, B4966_09020.
1D-myo-Inositol 3-phosphate <=> myo-Inositol. 1D-myo-Inositol 3-phosphate + H2O <=> myo-Inositol + Orthophosphate (R01187, EC 3.1.3.25). Catalysed by myo-inositol-1(or 4)-monophosphatase: B4966_03730, B4966_07390.
N4-Acetylaminobutanal <=> 4-Acetamidobutanoate. N4-Acetylaminobutanal + NAD+ + H2O <=> 4-Acetamidobutanoate + NADH + H+ (R05050, EC 1.2.1.3). Catalysed by aldehyde dehydrogenase (NAD+): B4966_03365.
(S)-Malate <=> Pyruvate + CO2. (S)-Malate + NADP+ <=> Pyruvate + CO2 + NADPH + H+ (R00216, EC 1.1.1.40). Catalysed by malate dehydrogenase (oxaloacetate-decarboxylating)(NADP+): B4966_10985, B4966_13330.
UDP-alpha-D-galactose <=> UDP-glucose. UDP-glucose <=> UDP-alpha-D-galactose (R00291, EC 5.1.3.2). Catalysed by UDP-glucose 4-epimerase: B4966_02380.
1-Acyl-sn-glycerol 3-phosphate <=> Phosphatidate. Phosphatidate + CoA <=> 1-Acyl-sn-glycerol 3-phosphate + Acyl-CoA (R02241, EC 2.3.1.51). Catalysed by 1-acyl-sn-glycerol-3-phosphate acyltransferase: B4966_11770, B4966_12795.
2,5-Dioxopentanoate <=> 2-Oxoglutarate. 2,5-Dioxopentanoate + NADP+ + H2O <=> 2-Oxoglutarate + NADPH + H+ (R00264, EC 1.2.1.3). Catalysed by aldehyde dehydrogenase (NAD+): B4966_03365.
Succinate semialdehyde <=> Succinate. Succinate semialdehyde + NAD+ + H2O <=> Succinate + NADH + H+ (R00713, EC 1.2.1.16). Catalysed by succinate-semialdehyde dehydrogenase / glutarate-semialdehyde dehydrogenase: gabD.
Succinate semialdehyde <=> Succinate. Succinate semialdehyde + NADP+ + H2O <=> Succinate + NADPH + H+ (R00714, EC 1.2.1.16, 1.2.1.79). Catalysed by succinate-semialdehyde dehydrogenase / glutarate-semialdehyde dehydrogenase: gabD.
Prephenate <=> L-Arogenate. Oxaloacetate + L-Arogenate <=> L-Aspartate + Prephenate (R01731, EC 2.6.1.57). Catalysed by aromatic-amino-acid transaminase: B4966_05810.
Siroheme <=> 12,18-Didecarboxysiroheme. Siroheme <=> 12,18-Didecarboxysiroheme + 2 CO2 (R12000, EC 4.1.1.111). Catalysed by siroheme decarboxylase: B4966_09400, B4966_09405, B4966_09410.
L-Arogenate <=> L-Phenylalanine. L-Arogenate <=> L-Phenylalanine + H2O + CO2 (R00691, EC 4.2.1.51). Catalysed by chorismate mutase / prephenate dehydratase: B4966_10015.
D-Glucose 1-phosphate <=> D-Glucose 6-phosphate (R08639, EC 5.4.2.2). Catalysed by phosphomannomutase / phosphoglucomutase: B4966_03420.
UDP-N-acetyl-alpha-D-glucosamine <=> UDP-N-acetyl-D-mannosamine (R00420, EC 5.1.3.14). Catalysed by UDP-N-acetylglucosamine 2-epimerase (non-hydrolysing): B4966_11380.
Hexadecanoic acid <=> Palmitoyl-CoA. ATP + Hexadecanoic acid + CoA <=> AMP + Palmitoyl-CoA + Diphosphate (R01280, EC 6.2.1.3). Catalysed by long-chain-fatty-acid---CoA ligase: B4966_02070, B4966_04265.
Ubiquinone + NADH + H+ => Ubiquinol + NAD+. Ubiquinone + NADH + H+ + 4 H+ <=> Ubiquinol + NAD+ + 4 H+ (R11945, EC 7.1.1.2). Catalysed by NADH-quinone oxidoreductase subunit A: B4966_04735; NADH-quinone oxidoreductase subunit B: B4966_04740; NADH-quinone oxidoreductase subunit C: B4966_04745; NADH-quinone oxidoreductase subunit D: B4966_04750; NADH-quinone oxidoreductase subunit E: B4966_04755; NADH-quinone oxidoreductase subunit F: B4966_04760; NADH-quinone oxidoreductase subunit G: B4966_04765; NADH-quinone oxidoreductase subunit H: B4966_04770; NADH-quinone oxidoreductase subunit I: B4966_04775; NADH-quinone oxidoreductase subunit J: B4966_04780; NADH-quinone oxidoreductase subunit K: B4966_04785; NADH-quinone oxidoreductase subunit L: B4966_04790; NADH-quinone oxidoreductase subunit M: B4966_04795; NADH-quinone oxidoreductase subunit N: B4966_04800.
D-Ribose 5-phosphate <=> 5-Phospho-alpha-D-ribose 1-diphosphate. ATP + D-Ribose 5-phosphate <=> AMP + 5-Phospho-alpha-D-ribose 1-diphosphate (R01049, EC 2.7.6.1). Catalysed by ribose-phosphate pyrophosphokinase: B4966_02785.
Thiosulfate <=> Sulfate. Thiosulfate + 5 H2O + 8 Ferricytochrome c <=> 2 Sulfate + 8 Ferrocytochrome c + 10 H+ (R10151). Catalysed by sulfur-oxidizing protein SoxY: B4966_03600, B4966_08205; sulfur-oxidizing protein SoxZ: B4966_03605.
Hydrogen sulfide <=> Sulfur. Hydrogen sulfide + 2 Ferricytochrome c <=> Sulfur + 2 Ferrocytochrome c + 2 H+ (R09499, EC 1.8.2.3). Catalysed by sulfide dehydrogenase [flavocytochrome c] flavoprotein chain: B4966_03590, B4966_06540; cytochrome subunit of sulfide dehydrogenase: B4966_03595, B4966_06535.
2-Oxoadipate <=> Glutaryl-CoA. 2-Oxoadipate + CoA + NAD+ <=> Glutaryl-CoA + CO2 + NADH + H+ (R01933, EC 1.2.1.-). Catalysed by dihydrolipoyl dehydrogenase: B4966_07240, B4966_12170; 2-oxoglutarate dehydrogenase E2 component (dihydrolipoamide succinyltransferase): B4966_07235.
Malonyl-[acyl-carrier protein] + Hexadecanoyl-[acp] <=> 3-Oxostearoyl-[acp]. Hexadecanoyl-[acp] + Malonyl-[acyl-carrier protein] <=> 3-Oxostearoyl-[acp] + Acyl-carrier protein + CO2 (R07762, EC 2.3.1.179). Catalysed by 3-oxoacyl-[acyl-carrier-protein] synthase II: B4966_05885.
3-Oxostearoyl-[acp] <=> (3R)-3-Hydroxyoctadecanoyl-[acyl-carrier protein]. 3-Oxostearoyl-[acp] + NADPH + H+ <=> (3R)-3-Hydroxyoctadecanoyl-[acyl-carrier protein] + NADP+ (R07763, EC 1.1.1.100). Catalysed by 3-oxoacyl-[acyl-carrier protein] reductase: fabG.
(2E)-Octadecenoyl-[acp] <=> Octadecanoyl-[acyl-carrier protein]. (2E)-Octadecenoyl-[acp] + NADH + H+ <=> Octadecanoyl-[acyl-carrier protein] + NAD+ (R07765, EC 1.3.1.9). Catalysed by enoyl-[acyl-carrier protein] reductase I: B4966_07860, B4966_08350.
CoA <=> Acyl-carrier protein. CoA + Apo-[acyl-carrier protein] <=> Adenosine 3',5'-bisphosphate + Acyl-carrier protein (R01625, EC 2.7.8.7). Catalysed by holo-[acyl-carrier protein] synthase: B4966_05965.
Acetyl-CoA <=> Malonyl-CoA. Malonyl-CoA <=> Acetyl-CoA + CO2 (R00233, EC 4.1.1.9). Catalysed by malonyl-CoA decarboxylase: B4966_00875.
Acetoacetyl-CoA <=> Acetoacetate. ATP + Acetoacetate + CoA <=> AMP + Diphosphate + Acetoacetyl-CoA (R01357, EC 6.2.1.16). Catalysed by acetoacetyl-CoA synthetase: B4966_05650.
Acetoacetyl-CoA <=> (S)-3-Hydroxybutanoyl-CoA. (S)-3-Hydroxybutanoyl-CoA + NADP+ <=> Acetoacetyl-CoA + NADPH + H+ (R01976, EC 1.1.1.157). Catalysed by 3-hydroxybutyryl-CoA dehydrogenase: B4966_01185, B4966_04240.
(S)-3-Hydroxybutanoyl-CoA <=> (R)-3-Hydroxybutanoyl-CoA (R03276, EC 5.1.2.3). Catalysed by 3-hydroxyacyl-CoA dehydrogenase / enoyl-CoA hydratase / 3-hydroxybutyryl-CoA epimerase: B4966_00580.
(R)-3-Hydroxybutanoyl-CoA <=> Poly-beta-hydroxybutyrate. n (R)-3-Hydroxybutanoyl-CoA <=> Poly-beta-hydroxybutyrate + n CoA (R04254, EC 2.3.1.304). Catalysed by poly[(R)-3-hydroxyalkanoate] polymerase subunit PhaC: B4966_01445, B4966_04175, B4966_10880.
Propanoyl-CoA <=> Propanoyl phosphate. Propanoyl-CoA + Orthophosphate <=> Propanoyl phosphate + CoA (R00921, EC 2.3.1.8). Catalysed by phosphate acetyltransferase: B4966_00800.
Propanoyl-CoA <=> 2-Methylacetoacetyl-CoA. Propanoyl-CoA + Acetyl-CoA <=> CoA + 2-Methylacetoacetyl-CoA (R00927, EC 2.3.1.16). Catalysed by acetyl-CoA acyltransferase: B4966_00600.
Fumarate <=> L-Aspartate. L-Aspartate <=> Fumarate + Ammonia (R00490, EC 4.3.1.1). Catalysed by aspartate ammonia-lyase: B4966_00540, aspA (B4966_05725).
L-Glutamate <=> L-Glutamine. L-Glutamine + H2O <=> L-Glutamate + Ammonia (R00256, EC 6.3.5.5). Catalysed by carbamoyl-phosphate synthase large subunit: carB; carbamoyl-phosphate synthase small subunit: B4966_04475.
2-Oxoglutarate <=> L-Glutamate. 2 L-Glutamate + NADP+ <=> L-Glutamine + 2-Oxoglutarate + NADPH + H+ (R00114, EC 1.4.1.13). Catalysed by glutamate synthase (NADPH) large chain: B4966_00785; glutamate synthase (NADPH) small chain: gltD.

Name of this pathway: Metabolic pathways - Rhodocyclaceae bacterium Thauera-like
KEGG pathway rbh01100
